Pathway: Lipopolysaccharide biosynthesis - Moraxella sp. DOX410
KEGG pathway mow00540
Organism: Moraxella sp. DOX410 (Prokaryotes > Bacteria > other Gammaproteobacteria > Moraxella)
Derived from the reference map by orthology, which does not show that the pathway is active here.
Only part of this genome's gene assignments is listed here.
Class: Metabolism > Glycan biosynthesis and metabolism

KDO2-lipid A biosynthesis, Raetz pathway, LpxL-LpxM type (module M00060, partly present)
1. UDP-N-acetyl-alpha-D-glucosamine => UDP-3-O-(3-hydroxytetradecanoyl)-N-acetylglucosamine. (3R)-3-Hydroxytetradecanoyl-[acyl-carrier protein] + UDP-N-acetyl-alpha-D-glucosamine <=> Acyl-carrier protein + UDP-3-O-(3-hydroxytetradecanoyl)-N-acetylglucosamine (R04567, EC 2.3.1.129). Catalysed by UDP-N-acetylglucosamine acyltransferase: lpxA (RNZ41_06075).
2. UDP-3-O-(3-hydroxytetradecanoyl)-N-acetylglucosamine => UDP-3-O-(3-hydroxytetradecanoyl)-D-glucosamine. UDP-3-O-(3-hydroxytetradecanoyl)-N-acetylglucosamine + H2O <=> UDP-3-O-(3-hydroxytetradecanoyl)-D-glucosamine + Acetate (R04587, EC 3.5.1.108). Catalysed by UDP-3-O-[3-hydroxymyristoyl] N-acetylglucosamine deacetylase: lpxC (RNZ41_09125).
3. UDP-3-O-(3-hydroxytetradecanoyl)-D-glucosamine => UDP-2,3-bis(3-hydroxytetradecanoyl)glucosamine. UDP-3-O-(3-hydroxytetradecanoyl)-D-glucosamine + (3R)-3-Hydroxytetradecanoyl-[acyl-carrier protein] <=> UDP-2,3-bis(3-hydroxytetradecanoyl)glucosamine + Acyl-carrier protein (R04550, EC 2.3.1.191). Catalysed by UDP-3-O-[3-hydroxymyristoyl] glucosamine N-acyltransferase: lpxD (RNZ41_06085).
4. UDP-2,3-bis(3-hydroxytetradecanoyl)glucosamine => Lipid X. Reaction R04549.
5. UDP-2,3-bis(3-hydroxytetradecanoyl)glucosamine + Lipid X => Lipid A disaccharide. UDP-2,3-bis(3-hydroxytetradecanoyl)glucosamine + Lipid X <=> UDP + Lipid A disaccharide (R04606, EC 2.4.1.182). Catalysed by lipid-A-disaccharide synthase: lpxB (RNZ41_05870).
6. Lipid A disaccharide => 2,3,2'3'-Tetrakis(3-hydroxytetradecanoyl)-D-glucosaminyl-1,6-beta-D-glucosamine 1,4'-bisphosphate. ATP + Lipid A disaccharide <=> ADP + 2,3,2'3'-Tetrakis(3-hydroxytetradecanoyl)-D-glucosaminyl-1,6-beta-D-glucosamine 1,4'-bisphosphate (R04657, EC 2.7.1.130). Catalysed by tetraacyldisaccharide 4'-kinase: lpxK (RNZ41_05325).
7. 2,3,2'3'-Tetrakis(3-hydroxytetradecanoyl)-D-glucosaminyl-1,6-beta-D-glucosamine 1,4'-bisphosphate => 3-Deoxy-D-manno-octulosonyl-lipid IV(A). Reaction R04658.
8. 3-Deoxy-D-manno-octulosonyl-lipid IV(A) => KDO2-lipid IVA. Reaction R05074.
9. KDO2-lipid IVA => Lauroyl-KDO2-lipid IV(A). Dodecanoyl-[acyl-carrier protein] + KDO2-lipid IVA <=> Lauroyl-KDO2-lipid IV(A) + Acyl-carrier protein (R05146, EC 2.3.1.241). Catalysed by Kdo2-lipid IVA lauroyltransferase/acyltransferase: RNZ41_07455.
10. Lauroyl-KDO2-lipid IV(A) => KDO2-lipid A. Reaction R05075.

Further reactions
* Octadecanoyl-[acyl-carrier protein] + H. pylori KDO2-lipid IVA <=> Stearoyl-KDO2-lipid IVA + Acyl-carrier protein (R12193, EC 2.3.1.-). Catalysed by Kdo2-lipid IVA lauroyltransferase/acyltransferase: RNZ41_07455.
